One subsystem of KBase model GCF_000300295.3, a genome-scale metabolic model of Piscirickettsia salmonis LF-89 = ATCC VR-1361: 10 reactions.
The model file names no subsystems; reactions are grouped by the subsystem or pathway that their identifiers have in BiGG, VMH, KEGG or MetaCyc, so a group may be only a fragment of its pathway.

- ATP + heptosyl-heptosyl-kdo2-lipidA => ADP + 4 H+ + phospho-heptosyl-heptosyl-kdo2-lipidA in the cytosol. LPS heptose kinase I (LPS core synthesis), no gene assigned.
- ADP-L-glycero-D-manno-heptose + phospho-heptosyl-heptosyl-kdo2-lipidA => ADP + heptosyl-phospho-heptosyl-heptosyl-kdo2-lipidA in the cytosol. heptosyltransferase III (LPS core synthesis), no gene assigned.
- ATP + heptosyl-phospho-heptosyl-heptosyl-kdo2-lipidA => ADP + H+ + phospho-heptosyl-phospho-heptosyl-heptosyl-kdo2-lipidA in the cytosol. LPS heptose kinase II (LPS core synthesis), no gene assigned.
- CMP-KDO + phospho-heptosyl-phospho-heptosyl-heptosyl-kdo2-lipidA => CMP + H+ + kdo-phospho-heptosyl-phospho-heptosyl-heptosyl-kdo2-lipidA in the cytosol. 3-deoxy-D-manno-octulosonic acid transferase III (LPS core biosynthesis), no gene assigned.
- 4 H+ + dTDP-rhamnose + kdo-phospho-heptosyl-phospho-heptosyl-heptosyl-kdo2-lipidA => dTDP + inner core oligosaccharide lipid A in the cytosol. rhamnosyltransferase I (LPS core biosynthesis), no gene assigned.
- UDP-glucose + inner core oligosaccharide lipid A => UDP + 4 H+ + glucosyl-inner core oligosaccharide lipid A in the cytosol. glucosyltransferase I (LPS core synthesis), no gene assigned.
- UDP-glucose + glucosyl-inner core oligosaccharide lipid A => UDP + galactosyl-glucosyl-inner core oligosaccharide lipid A in the cytosol. galactosyltransferase I (LPS core synthesis), no gene assigned.
- UDP-glucose + galactosyl-glucosyl-inner core oligosaccharide lipid A => UDP + glucosyl-galactosyl-glucosyl-inner core oligosaccharide lipid A in the cytosol. glucosyltransferase II (LPS core synthesis), no gene assigned.
- UDP-glucose + glucosyl-galactosyl-glucosyl-inner core oligosaccharide lipid A => UDP + glucosyl-glucosyl-galactosyl-glucosyl-inner core oligosaccharide lipid A in the cytosol. glucosyltransferase III (LPS core synthesis), no gene assigned.
- ADP-L-glycero-D-manno-heptose + glucosyl-glucosyl-galactosyl-glucosyl-inner core oligosaccharide lipid A => ADP + core oligosaccharide lipid A in the cytosol. heptosyltransferase IV (LPS core synthesis), no gene assigned.

Subsystem: Lipopolysaccharide Biosynthesis / Recycling